One subsystem of Path2Models BMID000000141190, a genome-scale metabolic model of Methanococcus maripaludis (strain C7 / ATCC BAA-1331): 1 reaction and 1 gene.
The model assigns no subsystems; reactions are grouped by the KEGG pathway of their KEGG reaction, so a group may be only a fragment of its pathway. Arrows are two-way because the pipeline did not curate directions.

1. Acetyl-CoA:acetyl-CoA C-acetyltransferase, EC 2.3.1.16, 2.3.1.9
   CoA + acetoacetyl-CoA(4-) <-> 2 acetyl-CoA(4-)  (intracellular)
   Genes: MmarC7_0459

Subsystem: Tryptophan metabolism